Histidine metabolism in Erysipelotrichaceae nov ERR2221179
Subsystem of AGORA2 Erysipelotrichaceae nov ERR2221179, a genome-scale metabolic model of Erysipelotrichaceae nov ERR2221179, version 2.01. It holds 11 reactions and 12 genes.

1. ATP phosphoribosyltransferase (ATPPRT), EC 2.4.2.17
   ATP + 5-Phospho-alpha-D-ribose 1-diphosphate => Diphosphate + 1-(5-Phosphoribosyl)-ATP  (cytosol)
   Genes: ERR2221179.contigs.RAST.CDS.737 or (unknown gene and ERR2221179.contigs.RAST.CDS.736)
   MetaNetX MNXR68424

2. phosphoribosyl-ATP pyrophosphatase (PRATPP), EC 3.6.1.31
   H2O + 1-(5-Phosphoribosyl)-ATP => H+ + Diphosphate + 1-(5-Phosphoribosyl)-AMP  (cytosol)
   Genes: ERR2221179.contigs.RAST.CDS.743 and ERR2221179.contigs.RAST.CDS.743
   MetaNetX MNXR4426

3. phosphoribosyl-AMP cyclohydrolase (PRAMPC), EC 3.5.4.19
   H2O + 1-(5-Phosphoribosyl)-AMP => 1-(5-Phosphoribosyl)-5-[(5-phosphoribosylamino)methylideneamino]imidazole-4-carboxamide  (cytosol)
   Genes: ERR2221179.contigs.RAST.CDS.743 and ERR2221179.contigs.RAST.CDS.743
   MetaNetX MNXR4424

4. 1-(5-phosphoribosyl)-5-[(5-phosphoribosylamino)methylideneamino)imidazole-4-carboxamide isomerase (PRMICI), EC 5.3.1.16
   1-(5-Phosphoribosyl)-5-[(5-phosphoribosylamino)methylideneamino]imidazole-4-carboxamide <=> 5-[(5-phospho-1-deoxyribulos-1-ylamino)methylideneamino]-1-(5-phosphoribosyl)imidazole-4-carboxamide  (cytosol)
   Genes: ERR2221179.contigs.RAST.CDS.741
   MetaNetX MNXR4439

5. Imidazole-glycerol-3-phosphate synthase (IG3PS), EC 2.4.2.-
   L-glutamine + 5-[(5-phospho-1-deoxyribulos-1-ylamino)methylideneamino]-1-(5-phosphoribosyl)imidazole-4-carboxamide => 5-Amino-1-(5-Phospho-D-ribosyl)imidazole-4-carboxamide + D-erythro-1-(Imidazol-4-yl)glycerol 3-phosphate + L-glutamate + H+  (cytosol)
   Genes: ERR2221179.contigs.RAST.CDS.742 and ERR2221179.contigs.RAST.CDS.740
   MetaNetX MNXR31741

6. imidazoleglycerol-phosphate dehydratase (IGPDH), EC 4.2.1.19
   D-erythro-1-(Imidazol-4-yl)glycerol 3-phosphate => H2O + 3-(Imidazol-4-yl)-2-oxopropyl phosphate  (cytosol)
   Genes: ERR2221179.contigs.RAST.CDS.739
   MetaNetX MNXR3090

7. Histidinol-phosphate aminotransferase (EC 2.6.1.9) (HSTPTr)
   2-Oxoglutarate + L-Histidinol phosphate <=> L-glutamate + 3-(Imidazol-4-yl)-2-oxopropyl phosphate  (cytosol)
   Genes: ERR2221179.contigs.RAST.CDS.2259 and unknown gene
   MetaNetX MNXR31722

8. histidinol-phosphatase (HISTP), EC 3.1.3.15
   H2O + L-Histidinol phosphate => L-Histidinol + phosphate  (cytosol)
   Genes: ERR2221179.contigs.RAST.CDS.1362 or ERR2221179.contigs.RAST.CDS.744
   MetaNetX MNXR2969

9. L-histidinol:NAD+ oxidoreductase (HISTDOX)
   L-Histidinol + NAD+ <=> H+ + L-Histidinal + NADH  (cytosol)
   Genes: ERR2221179.contigs.RAST.CDS.738
   MetaNetX MNXR58251

10. L-histidinal:NAD+ oxidoreductase (HISTLOX)
   H2O + L-Histidinal + NAD+ => 2 H+ + L-histidine + NADH  (cytosol)
   Genes: ERR2221179.contigs.RAST.CDS.738
   MetaNetX MNXR59227

11. Imidazole Acetaldeyde Dehydrogenase (IMACTD), EC 1.2.1.3
   H2O + imidazole-4-acetaldehyde + NAD+ => 2 H+ + imidazol-4-ylacetate + NADH  (cytosol)
   Genes: ERR2221179.contigs.RAST.CDS.2561
   Rhea 31062; KEGG R04065; MetaNetX MNXR95745